Transport, extracellular in Streptococcus pneumoniae TIGR4
Subsystem of AGORA2 Streptococcus pneumoniae TIGR4, a genome-scale metabolic model of Streptococcus pneumoniae TIGR4, version 2.01. It holds 148 reactions and 120 genes.

reaction | equation | compartment | EC | gene rule | PMID
1,5-Diaminopentane (cadaverine) export | 1,5-Diaminopentane [cytosol] => 1,5-Diaminopentane [extracellular space] | several | - | - | -
4-aminobenzoic acid transport via proton symport | 4-Aminobenzoate [extracellular space] + H+ [extracellular space] => 4-Aminobenzoate [cytosol] + H+ [cytosol] | several | - | - | -
Acetaldehyde Reversible Transport | Acetaldehyde [extracellular space] <=> Acetaldehyde [cytosol] | several | - | - | -
N-acetylglucosamine transport via proton symport irreversible | N-acetyl-D-glucosamine [extracellular space] + H+ [extracellular space] => N-acetyl-D-glucosamine [cytosol] + H+ [cytosol] | several | - | - | -
N-Acetyl-D-glucosamine transport via PEP:Pyr PTS | N-acetyl-D-glucosamine [extracellular space] + Phosphoenolpyruvate [cytosol] => N-acetyl-D-glucosamine 6-phosphate(2-) [cytosol] + Pyruvate [cytosol] | several | 2.7.1.69 | unknown gene and SP_RS05795 and SP_RS08320 and SP_RS08320 | -
N-acetylneuraminic acid uptake via ABC transporter | N-acetylneuraminate [extracellular space] + ATP [cytosol] + H2O [cytosol] => N-acetylneuraminate [cytosol] + ADP [cytosol] + H+ [cytosol] + phosphate [cytosol] | several | - | - | -
acetate transporter | Acetate [extracellular space] <=> Acetate [cytosol] | several | - | - | -
adenine transport in via proton symport | Adenine [extracellular space] + H+ [extracellular space] => Adenine [cytosol] + H+ [cytosol] | several | - | - | -
L-alanyl-L-aspartate transport via ABC system | L-alanyl-L-aspartate [extracellular space] + ATP [cytosol] + H2O [cytosol] => ADP [cytosol] + L-alanyl-L-aspartate [cytosol] + H+ [cytosol] + phosphate [cytosol] | several | - | SP_RS09375 or SP_RS09385 or SP_RS09380 or (SP_RS01790 or SP_RS07525 or SP_RS09395 or SP_RS04200) | -
L-alanyl-L-glutamine transport via ABC system | L-alanyl-L-glutamine [extracellular space] + ATP [cytosol] + H2O [cytosol] => ADP [cytosol] + L-alanyl-L-glutamine [cytosol] + H+ [cytosol] + phosphate [cytosol] | several | - | SP_RS09375 or SP_RS09385 or SP_RS09380 or (SP_RS01790 or SP_RS04200 or SP_RS09395 or SP_RS07525) | -
L-alanyl-L-glutamate transport via ABC system | L-alanyl-L-glutamate [extracellular space] + ATP [cytosol] + H2O [cytosol] => ADP [cytosol] + L-alanyl-L-glutamate [cytosol] + H+ [cytosol] + phosphate [cytosol] | several | - | SP_RS09375 or SP_RS09385 or SP_RS09380 or (SP_RS01790 or SP_RS07525 or SP_RS09395 or SP_RS04200) | -
L-alanylglycine transport via ABC system | L-alanylglycine [extracellular space] + ATP [cytosol] + H2O [cytosol] => ADP [cytosol] + L-alanylglycine [cytosol] + H+ [cytosol] + phosphate [cytosol] | several | - | SP_RS09375 or SP_RS09385 or SP_RS09380 or (SP_RS01790 or SP_RS04200 or SP_RS09395 or SP_RS07525) | -
L-alanyl-L-histidine transport via ABC system | L-alanyl-L-histidine [extracellular space] + ATP [cytosol] + H2O [cytosol] => ADP [cytosol] + L-alanyl-L-histidine [cytosol] + H+ [cytosol] + phosphate [cytosol] | several | - | SP_RS09375 or SP_RS09385 or SP_RS09380 or (SP_RS04200 or SP_RS09395 or SP_RS07525 or SP_RS01790) | -
L-alanyl-L-leucine transport via ABC system | L-alanyl-L-leucine [extracellular space] + ATP [cytosol] + H2O [cytosol] => ADP [cytosol] + L-alanyl-L-leucine [cytosol] + H+ [cytosol] + phosphate [cytosol] | several | - | SP_RS09375 or SP_RS09385 or SP_RS09380 or (SP_RS07525 or SP_RS09395 or SP_RS04200 or SP_RS01790) | -
L-alanyl-L-threonine transport via ABC system | L-alanyl-L-threonine [extracellular space] + ATP [cytosol] + H2O [cytosol] => ADP [cytosol] + L-alanyl-L-threonine [cytosol] + H+ [cytosol] + phosphate [cytosol] | several | - | SP_RS09375 or SP_RS09385 or SP_RS09380 or (SP_RS01790 or SP_RS07525 or SP_RS09395 or SP_RS04200) | -
L-Alanine Reversible Transport via Proton Symport | L-alanine [extracellular space] + H+ [extracellular space] <=> L-alanine [cytosol] + H+ [cytosol] | several | - | - | -
arbutin transport via PEP:Pyr PTS | Arbutin [extracellular space] + Phosphoenolpyruvate [cytosol] => Arbutin 6-phosphate [cytosol] + Pyruvate [cytosol] | several | - | SP_RS02855 and SP_RS05795 and unknown gene and SP_RS02855 and SP_RS02855 | -
L-arabinose transport via ABC system | L-arabinose [extracellular space] + ATP [cytosol] + H2O [cytosol] => ADP [cytosol] + L-arabinose [cytosol] + H+ [cytosol] + phosphate [cytosol] | several | 3.6.3.17 | ((SP_RS09420 or SP_RS00460) and (SP_RS08920 or SP_RS09415) and SP_RS09425) or SP_RS07790 | -
L-arginine transport via ABC system | L-arginine [extracellular space] + ATP [cytosol] + H2O [cytosol] => ADP [cytosol] + L-arginine [cytosol] + H+ [cytosol] + phosphate [cytosol] | several | 3.6.3.21 | 170187.11.471_30.peg or 170187.11.857_30.peg | -
Y+Lat2 Utilized Transport | L-arginine [extracellular space] + Ornithine [cytosol] <=> L-arginine [cytosol] + Ornithine [extracellular space] | several | - | 170187.11.2243.peg | -
L arginine transport in via proton symport | L-arginine [extracellular space] + H+ [extracellular space] => L-arginine [cytosol] + H+ [cytosol] | several | - | - | -
L-asparagine reversible transport via proton symport | L-asparagine [extracellular space] + H+ [extracellular space] <=> L-asparagine [cytosol] + H+ [cytosol] | several | - | - | -
L-aspartate reversible transport via proton symport | L-aspartate [extracellular space] + H+ [extracellular space] <=> L-aspartate [cytosol] + H+ [cytosol] | several | - | - | -
Biotin transport via ABC system | ATP [cytosol] + Biotin [extracellular space] + H2O [cytosol] => ADP [cytosol] + Biotin [cytosol] + H+ [cytosol] + phosphate [cytosol] | several | - | 170187.11.813_16.peg | -
Calcium transport via proton antiport, irreversible | calcium(2+) [extracellular space] + H+ [cytosol] => calcium(2+) [cytosol] + H+ [extracellular space] | several | - | - | -
cadmium transport out via ABC system | ATP [cytosol] + Cadmium [cytosol] + H2O [cytosol] => ADP [cytosol] + Cadmium [extracellular space] + H+ [cytosol] + phosphate [cytosol] | several | 3.6.3.3, 3.6.3.46 | SP_RS10700 or SP_RS03570 | -
cadmium transport out via antiport, reversible | Cadmium [cytosol] + H+ [extracellular space] + potassium [extracellular space] <=> Cadmium [extracellular space] + H+ [cytosol] + potassium [cytosol] | several | - | SP_RS09215 | -
potassium transport via uniport reversible (facilitated diffusion) | potassium [extracellular space] <=> potassium [cytosol] | several | - | - | -
potassium proton antiporter irreversible | H+ [extracellular space] + potassium [cytosol] => H+ [cytosol] + potassium [extracellular space] | several | - | (SP_RS02365 or SP_RS00405) or (SP_RS02370 or SP_RS00410) | -
Zinc transport out via antiport | H+ [extracellular space] + potassium [extracellular space] + Zinc [cytosol] <=> H+ [cytosol] + potassium [cytosol] + Zinc [extracellular space] | several | - | SP_RS09215 | -
zinc transport via ABC system | ATP [cytosol] + H2O [cytosol] + Zinc [extracellular space] => ADP [cytosol] + H+ [cytosol] + phosphate [cytosol] + Zinc [cytosol] | several | 3.6.3.5 | SP_RS11070 and unknown gene and SP_RS11075 | -
cellobiose transport via PEPPyr PTS | cellobiose [extracellular space] + Phosphoenolpyruvate [cytosol] => 6-Phospho-beta-D-glucosyl-(1,4)-D-glucose [cytosol] + Pyruvate [cytosol] | several | - | ((SP_RS01215 or SP_RS02340 or SP_RS10230 or SP_RS01510) and (SP_RS01500 or SP_RS01205 or SP_RS10240)) or (SP_RS01210 or SP_RS01490 or SP_RS10235) | -
L-cysteinylglycine transport via ABC system | ATP [cytosol] + L-cysteinylglycine [extracellular space] + H2O [cytosol] => ADP [cytosol] + L-cysteinylglycine [cytosol] + H+ [cytosol] + phosphate [cytosol] | several | - | SP_RS09375 or SP_RS09385 or SP_RS09380 or (SP_RS07525 or SP_RS09395 or SP_RS04200 or SP_RS01790) | -
CO2 Transporter via Diffusion | CO2 [extracellular space] <=> CO2 [cytosol] | several | - | - | -
cobalt transport in/out via permease (no H+) | Co2+ [cytosol] <=> Co2+ [extracellular space] | several | - | SP_RS00915 or SP_RS08665 | -
L-cysteine transport via ABC system | ATP [cytosol] + L-cysteine [extracellular space] + H2O [cytosol] => ADP [cytosol] + L-cysteine [cytosol] + H+ [cytosol] + phosphate [cytosol] | several | 3.6.3.21 | 170187.11.1513_20.peg or 170187.11.161_19.peg or 170187.11.643_19.peg | -
M-diaminopimelic acid ABC transport | meso-2,6-Diaminoheptanedioate [extracellular space] + ATP [cytosol] + H2O [cytosol] => meso-2,6-Diaminoheptanedioate [cytosol] + ADP [cytosol] + H+ [cytosol] + phosphate [cytosol] | several | - | - | -
Gemcitabine (2,2-difluorodeoxycytidine) Purine nucleoside ABC transporter | ATP [cytosol] + Gemcitabine [extracellular space] + H2O [cytosol] => ADP [cytosol] + Gemcitabine [cytosol] + H+ [cytosol] + phosphate [cytosol] | several | - | 170187.11.881_22.peg or 170187.11.882_23.peg or 170187.11.883_24.peg or 170187.11.884_25.peg | -
2,2-Difluorodeoxyuridine export | 2,2-Difluorodeoxyuridine [cytosol] => 2,2-Difluorodeoxyuridine [extracellular space] | several | - | 170187.11.881_22.peg or 170187.11.882_23.peg or 170187.11.883_24.peg or 170187.11.884_25.peg | -
ethanol reversible transport via proton symport | Ethanol [extracellular space] + H+ [extracellular space] <=> Ethanol [cytosol] + H+ [cytosol] | several | - | - | -
iron (II) transport via ABC system | ATP [cytosol] + Fe2+ [extracellular space] + H2O [cytosol] => ADP [cytosol] + Fe2+ [cytosol] + H+ [cytosol] + phosphate [cytosol] | several | - | - | -
iron (III) transport via ABC system | ATP [cytosol] + Fe3+ [extracellular space] + H2O [cytosol] => ADP [cytosol] + Fe3+ [cytosol] + H+ [cytosol] + phosphate [cytosol] | several | 3.6.3.30 | - | -
Folate Transport by ABCa11 | ATP [cytosol] + Folate [cytosol] + H2O [cytosol] => ADP [cytosol] + Folate [extracellular space] + H+ [cytosol] + phosphate [cytosol] | several | - | 170187.11.2318_27.peg or 170187.11.2319_27.peg | -
formate transport via diffusion | Formate [extracellular space] <=> Formate [cytosol] | several | - | - | -
D-fructose transport via PEP:Pyr PTS | D-Fructose [extracellular space] + Phosphoenolpyruvate [cytosol] => D-Fructose 1-phosphate [cytosol] + Pyruvate [cytosol] | several | - | (SP_RS07980 or SP_RS04325) and (SP_RS04325 or SP_RS07980) and SP_RS05795 and unknown gene and (SP_RS04325 or SP_RS07980) | -
Transport of D-Fructose via Uniport | D-Fructose [extracellular space] <=> D-Fructose [cytosol] | several | - | - | -
Galactitol transport via PEP:Pyr PTS | galactitol [extracellular space] + Phosphoenolpyruvate [cytosol] => Galactitol 1-phosphate [cytosol] + Pyruvate [cytosol] | several | - | unknown gene and SP_RS05795 and unknown genes | -
D-galactose transport via ABC system | ATP [cytosol] + D-Galactose [extracellular space] + H2O [cytosol] => ADP [cytosol] + D-Galactose [cytosol] + H+ [cytosol] + phosphate [cytosol] | several | 3.6.3.17 | - | -
Galactose Transport (Uniport) | D-Galactose [extracellular space] <=> D-Galactose [cytosol] | several | - | - | -
D-glucosamine transport via PEP:Pyr PTS | D-Glucosamine [extracellular space] + Phosphoenolpyruvate [cytosol] => D-Glucosamine 6-phosphate [cytosol] + Pyruvate [cytosol] | several | - | unknown gene and SP_RS05795 | -
Glycoaldehydye reversible transport | glycolaldehyde [extracellular space] <=> glycolaldehyde [cytosol] | several | - | - | -
glucuronate transport in via proton symport | D-glucuronate [extracellular space] + H+ [extracellular space] <=> D-glucuronate [cytosol] + H+ [cytosol] | several | - | - | -
D-glucose transport via ABC system | ATP [cytosol] + D-glucose [extracellular space] + H2O [cytosol] => ADP [cytosol] + D-glucose [cytosol] + H+ [cytosol] + phosphate [cytosol] | several | 3.6.3.17 | (SP_RS09425 and (SP_RS09415 or SP_RS08920) and (SP_RS00460 or SP_RS09420)) or SP_RS07790 | -
D-glucose transport via PEP:Pyr PTS | D-glucose [extracellular space] + Phosphoenolpyruvate [cytosol] => D-Glucose 6-phosphate [cytosol] + Pyruvate [cytosol] | several | - | unknown genes and SP_RS05795 and unknown genes or (SP_RS03710 and SP_RS03710) | -
L-glutamate transport via proton symport, reversible | L-glutamate [extracellular space] + H+ [extracellular space] <=> L-glutamate [cytosol] + H+ [cytosol] | several | - | - | -
Glycyl-L-asparagine transport via ABC system | ATP [cytosol] + Glycyl-L-asparagine [extracellular space] + H2O [cytosol] => ADP [cytosol] + Glycyl-L-asparagine [cytosol] + H+ [cytosol] + phosphate [cytosol] | several | - | SP_RS09375 or SP_RS09385 or SP_RS09380 or (SP_RS09395 or SP_RS04200 or SP_RS07525 or SP_RS01790) | -
Glycyl-L-aspartate transport via ABC system | ATP [cytosol] + Glycyl-L-aspartate [extracellular space] + H2O [cytosol] => ADP [cytosol] + Glycyl-L-aspartate [cytosol] + H+ [cytosol] + phosphate [cytosol] | several | - | SP_RS09375 or SP_RS09385 or SP_RS09380 or (SP_RS01790 or SP_RS07525 or SP_RS09395 or SP_RS04200) | -
Glycine betaine transport via ABC system | ATP [cytosol] + glycine betaine [extracellular space] + H2O [cytosol] => ADP [cytosol] + glycine betaine [cytosol] + H+ [cytosol] + phosphate [cytosol] | several | - | SP_RS09235 or SP_RS09230 | -
Gly-Cys ABC transporter | ATP [cytosol] + Gly-Cys [extracellular space] + H2O [cytosol] => ADP [cytosol] + Gly-Cys [cytosol] + H+ [cytosol] + phosphate [cytosol] | several | - | SP_RS09375 or SP_RS09385 or SP_RS09380 or (SP_RS01790 or SP_RS04200 or SP_RS09395 or SP_RS07525) | -
Glycerol Transport via Channel | Glycerol [cytosol] <=> Glycerol [extracellular space] | several | - | SP_RS11155 | -
Glycyl-L-glutamine transport via ABC system | ATP [cytosol] + Glycyl-L-glutamine [extracellular space] + H2O [cytosol] => ADP [cytosol] + Glycyl-L-glutamine [cytosol] + H+ [cytosol] + phosphate [cytosol] | several | - | SP_RS09375 or SP_RS09385 or SP_RS09380 or (SP_RS09395 or SP_RS04200 or SP_RS07525 or SP_RS01790) | -
Glycyl-L-glutamate transport via ABC system | ATP [cytosol] + Glycyl-L-glutamate [extracellular space] + H2O [cytosol] => ADP [cytosol] + Glycyl-L-glutamate [cytosol] + H+ [cytosol] + phosphate [cytosol] | several | - | SP_RS09375 or SP_RS09385 or SP_RS09380 or (SP_RS07525 or SP_RS04200 or SP_RS09395 or SP_RS01790) | -
Transport of Glycylleucine by the Apical Pept1 Amino Acid Transporters | Glycylleucine [extracellular space] + H+ [extracellular space] => Glycylleucine [cytosol] + H+ [cytosol] | several | - | SP_RS09375 or SP_RS09385 or SP_RS09380 or (SP_RS04200 or SP_RS09395 or SP_RS07525 or SP_RS01790) | -
Glycyl-L-methionine transport via ABC system | ATP [cytosol] + Glycyl-L-methionine [extracellular space] + H2O [cytosol] => ADP [cytosol] + Glycyl-L-methionine [cytosol] + H+ [cytosol] + phosphate [cytosol] | several | - | SP_RS09375 or SP_RS09385 or SP_RS09380 or (SP_RS01790 or SP_RS04200 or SP_RS09395 or SP_RS07525) | -
Glycyl-L-phenylalanine transport via ABC system | ATP [cytosol] + Glycylphenylalanine [extracellular space] + H2O [cytosol] => ADP [cytosol] + Glycylphenylalanine [cytosol] + H+ [cytosol] + phosphate [cytosol] | several | - | SP_RS09375 or SP_RS09385 or SP_RS09380 or (SP_RS01790 or SP_RS09395 or SP_RS04200 or SP_RS07525) | -
Glycyl-L-proline transport via ABC system | ATP [cytosol] + Glycylproline [extracellular space] + H2O [cytosol] => ADP [cytosol] + Glycylproline [cytosol] + H+ [cytosol] + phosphate [cytosol] | several | - | SP_RS09375 or SP_RS09385 or SP_RS09380 or (SP_RS01790 or SP_RS04200 or SP_RS09395 or SP_RS07525) | -
Glycyl-L-tyrosine transport via ABC system | ATP [cytosol] + Glycyl-L-tyrosine [extracellular space] + H2O [cytosol] => ADP [cytosol] + Glycyl-L-tyrosine [cytosol] + H+ [cytosol] + phosphate [cytosol] | several | - | SP_RS09375 or SP_RS09385 or SP_RS09380 or (SP_RS07525 or SP_RS04200 or SP_RS09395 or SP_RS01790) | -
H2O Transport via Diffusion | H2O [extracellular space] <=> H2O [cytosol] | several | - | - | -
h2s transport (diffusion) | Hydrogen sulfide [extracellular space] <=> Hydrogen sulfide [cytosol] | several | - | - | -
Heme transport via ABC system | ATP [cytosol] + H2O [cytosol] + Protoheme [extracellular space] => ADP [cytosol] + H+ [cytosol] + Protoheme [cytosol] + phosphate [cytosol] | several | 3.6.3.41 | - | -
Mercury (Hg+2) ABC transporter | ATP [cytosol] + H2O [cytosol] + Hg2+ [cytosol] => ADP [cytosol] + H+ [cytosol] + Hg2+ [extracellular space] + phosphate [cytosol] | several | - | SP_RS03570 or SP_RS10700 | -
L-histidine reversible transport via proton symport | H+ [extracellular space] + L-histidine [extracellular space] <=> H+ [cytosol] + L-histidine [cytosol] | several | - | - | -
Hydroxymethylpyrimidine transport via ABC | 4-Amino-5-hydroxymethyl-2-methylpyrimidine [extracellular space] + ATP [cytosol] + H2O [cytosol] => 4-Amino-5-hydroxymethyl-2-methylpyrimidine [cytosol] + ADP [cytosol] + H+ [cytosol] + phosphate [cytosol] | several | - | 170187.11.748_26.peg or 170187.11.749_29.peg or 170187.11.750_28.peg | -
L-isoleucine transport via ABC system | ATP [cytosol] + H2O [cytosol] + L-isoleucine [extracellular space] => ADP [cytosol] + H+ [cytosol] + L-isoleucine [cytosol] + phosphate [cytosol] | several | - | 170187.11.778_22.peg or 170187.11.780_23.peg or 170187.11.781_26.peg or 170187.11.782_25.peg or 170187.11.783_24.peg | -
Transport of L-Isoleucine  via Diffusion | L-isoleucine [extracellular space] <=> L-isoleucine [cytosol] | several | - | 170187.11.159_29.peg | -
L isoleucine transport in via proton symport | H+ [extracellular space] + L-isoleucine [extracellular space] => H+ [cytosol] + L-isoleucine [cytosol] | several | - | SP_RS03070 | -
Transport of L-Isoleucine  via Sodium Symport | L-isoleucine [extracellular space] + Sodium [extracellular space] => L-isoleucine [cytosol] + Sodium [cytosol] | several | - | 170187.11.652_27.peg | -
Inulin import through ABC transport system | ATP [cytosol] + H2O [cytosol] + Chicory inulin [extracellular space] => ADP [cytosol] + H+ [cytosol] + Chicory inulin [cytosol] + phosphate [cytosol] | several | - | - | -
Lactulose transport via proton symport | H+ [extracellular space] + Lactulose [extracellular space] <=> H+ [cytosol] + Lactulose [cytosol] | several | - | - | -
Lactose transport via PEP:Pyr PTS | Lactose [extracellular space] + Phosphoenolpyruvate [cytosol] => Lactose 6-phosphate [cytosol] + Pyruvate [cytosol] | several | 2.8.3.1 | (SP_RS02360 or SP_RS05830) or (SP_RS02350 or SP_RS05835) or (SP_RS02360 or SP_RS05830) | -
L-leucine transport via ABC system | ATP [cytosol] + H2O [cytosol] + L-leucine [extracellular space] => ADP [cytosol] + H+ [cytosol] + L-leucine [cytosol] + phosphate [cytosol] | several | - | 170187.11.778_22.peg or 170187.11.780_23.peg or 170187.11.781_26.peg or 170187.11.782_25.peg or 170187.11.783_24.peg | -
L-leucine reversible transport via proton symport | H+ [extracellular space] + L-leucine [extracellular space] <=> H+ [cytosol] + L-leucine [cytosol] | several | - | SP_RS03070 | -
Transport of L-Leucine via Sodium Symport | L-leucine [extracellular space] + Sodium [extracellular space] => L-leucine [cytosol] + Sodium [cytosol] | several | - | 170187.11.652_27.peg | -
L-lysine reversible transport via proton symport | H+ [extracellular space] + L-lysine [extracellular space] <=> H+ [cytosol] + L-lysine [cytosol] | several | - | 170187.11.470_23.peg | -
L-Lactate Reversible Transport via Proton Symport | H+ [extracellular space] + L-lactate [extracellular space] <=> H+ [cytosol] + L-lactate [cytosol] | several | - | - | -
maltohexaose transport via ABC system | ATP [cytosol] + H2O [cytosol] + Maltohexaose [extracellular space] => ADP [cytosol] + H+ [cytosol] + Maltohexaose [cytosol] + phosphate [cytosol] | several | - | SP_RS10750 or SP_RS10755 or SP_RS10745 | -
Maltotriose transport via ABC system | ATP [cytosol] + H2O [cytosol] + maltotriose [extracellular space] => ADP [cytosol] + H+ [cytosol] + maltotriose [cytosol] + phosphate [cytosol] | several | 3.6.3 | unknown gene and SP_RS10750 and SP_RS10745 and SP_RS10755 | -
maltose transport via ABC system | ATP [cytosol] + H2O [cytosol] + Maltose [extracellular space] => ADP [cytosol] + H+ [cytosol] + Maltose [cytosol] + phosphate [cytosol] | several | 3.6.3.19 | (SP_RS09425 and (SP_RS00460 or SP_RS09420) and (SP_RS09415 or SP_RS08920)) or SP_RS07790 or (SP_RS10750 and SP_RS10745 and SP_RS10755) | -
maltose transport via PEP:Pyr PTS | Maltose [extracellular space] + Phosphoenolpyruvate [cytosol] => Maltose 6-phosphate [cytosol] + Pyruvate [cytosol] | several | - | SP_RS05795 and unknown gene and SP_RS03710 and SP_RS03710 | -
mannotriose transport via ABC transporter | ATP [cytosol] + H2O [cytosol] + mannotriose (beta-1,4) [extracellular space] => ADP [cytosol] + H+ [cytosol] + mannotriose (beta-1,4) [cytosol] + phosphate [cytosol] | several | - | - | -
D-mannose transport via PEP:Pyr PTS | D-Mannose [extracellular space] + Phosphoenolpyruvate [cytosol] => D-Mannose 6-phosphate [cytosol] + Pyruvate [cytosol] | several | - | (SP_RS01385 or SP_RS11025) or (unknown gene and SP_RS01395 and SP_RS05795 and (SP_RS01390 or SP_RS11030) and SP_RS01395) | -
L-methionyl-L-alanine transport via ABC system | ATP [cytosol] + H2O [cytosol] + L-methionyl-L-alanine [extracellular space] => ADP [cytosol] + H+ [cytosol] + L-methionyl-L-alanine [cytosol] + phosphate [cytosol] | several | - | SP_RS09375 or SP_RS09385 or SP_RS09380 or (SP_RS01790 or SP_RS09395 or SP_RS04200 or SP_RS07525) | -
D-methionine transport via ABC system | ATP [cytosol] + H2O [cytosol] + D-Methionine [extracellular space] => ADP [cytosol] + H+ [cytosol] + D-Methionine [cytosol] + phosphate [cytosol] | several | - | SP_RS00770 and SP_RS00785 and unknown gene | -
L-methionine S-oxide transport via ABC system | ATP [cytosol] + H2O [cytosol] + L-Methionine Sulfoxide [extracellular space] => ADP [cytosol] + H+ [cytosol] + L-Methionine Sulfoxide [cytosol] + phosphate [cytosol] | several | - | SP_RS00770 and SP_RS00785 and unknown gene | -
L-methionine R-oxide transport via ABC system | ATP [cytosol] + H2O [cytosol] + L-methionine-R-sulfoxide [extracellular space] => ADP [cytosol] + H+ [cytosol] + L-methionine-R-sulfoxide [cytosol] + phosphate [cytosol] | several | - | SP_RS00770 and unknown gene and SP_RS00785 | -
L-methionine transport via ABC system | ATP [cytosol] + H2O [cytosol] + L-methionine [extracellular space] => ADP [cytosol] + H+ [cytosol] + L-methionine [cytosol] + phosphate [cytosol] | several | - | 170187.11.162_25.peg or 170187.11.164_23.peg or 170187.11.165_24.peg or 170187.11.504_26.peg or 170187.11.506_27.peg or 170187.11.507_28.peg or 170187.11.714_23.peg | -
Menaquinone secretion (menaquinone 7) | Menaquinone 7 [extracellular space] => Menaquinone 7 [cytosol] | several | - | - | -
mannitol transport via PEP:Pyr PTS | D-Mannitol [extracellular space] + Phosphoenolpyruvate [cytosol] => D-Mannitol 1-phosphate [cytosol] + Pyruvate [cytosol] | several | - | SP_RS01965 and SP_RS01955 and SP_RS05795 and unknown gene and SP_RS01955 | -
manganese transport via ABC system | ATP [cytosol] + H2O [cytosol] + Mn2+ [extracellular space] => ADP [cytosol] + H+ [cytosol] + Mn2+ [cytosol] + phosphate [cytosol] | several | 3.6.3.35 | SP_RS08145 and unknown gene and SP_RS08135 and SP_RS08140 | -
Nicotinic acid transport in via ABC transporter | ATP [cytosol] + H2O [cytosol] + Nicotinate [extracellular space] => ADP [cytosol] + H+ [cytosol] + Nicotinate [cytosol] + phosphate [cytosol] | several | - | 170187.11.1275.peg | -
Sodium Proton Antiporter (H:Na Is 1:1) | H+ [extracellular space] + Sodium [cytosol] <=> H+ [cytosol] + Sodium [extracellular space] | several | - | SP_RS03215 or (unknown gene and SP_RS03215) | -
Nicotinamide transport by proton symport reversible | H+ [cytosol] + Nicotinamide [cytosol] <=> H+ [extracellular space] + Nicotinamide [extracellular space] | several | - | - | -
Transport of Ammonium ion | Ammonium [extracellular space] <=> Ammonium [cytosol] | several | 3.2.1.18 | - | -
NMN permease | NMN [extracellular space] => NMN [cytosol] | several | - | 170187.11.1932_8.peg | -
O2 transport in via diffusion | O2 [extracellular space] => O2 [cytosol] | several | - | - | -
Lead (Pb+2) ABC transporter | ATP [cytosol] + H2O [cytosol] + Lead [cytosol] => ADP [cytosol] + H+ [cytosol] + Lead [extracellular space] + phosphate [cytosol] | several | - | SP_RS03570 or SP_RS10700 | -
phosphate transport via ABC system | ATP [cytosol] + H2O [cytosol] + phosphate [extracellular space] => ADP [cytosol] + H+ [cytosol] + 2 phosphate [cytosol] | several | 3.6.3.27 | (SP_RS06865 or SP_RS10610) and (SP_RS10615 or SP_RS06860) and (SP_RS06845 or SP_RS06850 or SP_RS10625) and (SP_RS06855 or SP_RS10620) | -
PIt7ir | 3 Sodium [extracellular space] + phosphate [extracellular space] => 3 Sodium [cytosol] + phosphate [cytosol] | several | - | SP_RS02445 | -
Pantothenate transport via ECF transporter | ATP [cytosol] + H2O [cytosol] + (R)-Pantothenate [extracellular space] => ADP [cytosol] + H+ [cytosol] + phosphate [cytosol] + (R)-Pantothenate [cytosol] | several | - | - | -
L-proline transport via ABC system | ATP [cytosol] + H2O [cytosol] + L-proline [extracellular space] => ADP [cytosol] + H+ [cytosol] + phosphate [cytosol] + L-proline [cytosol] | several | - | SP_RS09235 or SP_RS09230 | -
Pyridoxine transport via ECF transporter | ATP [cytosol] + H2O [cytosol] + Pyridoxine [extracellular space] => ADP [cytosol] + H+ [cytosol] + phosphate [cytosol] + Pyridoxine [cytosol] | several | - | - | -
Ubiquinone-8 uptake via ABC transporter | ATP [cytosol] + H2O [cytosol] + Ubiquinone-8 [extracellular space] => ADP [cytosol] + H+ [cytosol] + phosphate [cytosol] + Ubiquinone-8 [cytosol] | several | - | - | -
raffinose transport via ABC system (import) | ATP [cytosol] + H2O [cytosol] + Raffinose [extracellular space] => ADP [cytosol] + H+ [cytosol] + phosphate [cytosol] + Raffinose [cytosol] | several | - | - | -
riboflavin transport in via proton symport reversible | H+ [extracellular space] + Riboflavin [extracellular space] <=> H+ [cytosol] + Riboflavin [cytosol] | several | - | SP_RS02405 | -
Riboflavin Transport (ATP Dependent) | ATP [cytosol] + H2O [cytosol] + Riboflavin [extracellular space] => ADP [cytosol] + H+ [cytosol] + phosphate [cytosol] + Riboflavin [cytosol] | several | - | 170187.11.509.peg | -
salicin transport via PEP:Pyr PTS | Phosphoenolpyruvate [cytosol] + Salicin [extracellular space] => Pyruvate [cytosol] + Salicin 6-phosphate [cytosol] | several | - | SP_RS02855 and SP_RS02855 and unknown gene and SP_RS05795 and SP_RS02855 | -
D sorbitol transport via PEPPyr PTS | Phosphoenolpyruvate [cytosol] + D-glucitol [extracellular space] => Pyruvate [cytosol] + D-Sorbitol 6-phosphate [cytosol] | several | - | unknown genes and SP_RS05795 and unknown gene | -
sulfate transport in via proton symport | H+ [extracellular space] + sulfate [extracellular space] <=> H+ [cytosol] + sulfate [cytosol] | several | - | - | -
spermidine transport via ABC system | ATP [cytosol] + H2O [cytosol] + Spermidine [extracellular space] => ADP [cytosol] + H+ [cytosol] + phosphate [cytosol] + Spermidine [cytosol] | several | 3.6.3.31 | SP_RS06810 and unknown gene and SP_RS06805 and SP_RS06795 and SP_RS06800 and unknown genes | -
stachyose transport via ABC system (import) | ATP [cytosol] + H2O [cytosol] + Stachyose [extracellular space] => ADP [cytosol] + H+ [cytosol] + phosphate [cytosol] + Stachyose [cytosol] | several | - | - | -
succinate transport via proton symport | H+ [extracellular space] + Succinate [extracellular space] <=> H+ [cytosol] + Succinate [cytosol] | several | - | - | -
sucrose transport via PEP:Pyr PTS | Phosphoenolpyruvate [cytosol] + Sucrose [extracellular space] => Pyruvate [cytosol] + Sucrose 6-phosphate [cytosol] | several | 2.7.1.69 | SP_RS05795 and unknown gene and SP_RS08520 and SP_RS08520 | -
thiamine transport via ABC system | ATP [cytosol] + H2O [cytosol] + Thiamin [extracellular space] => ADP [cytosol] + H+ [cytosol] + phosphate [cytosol] + Thiamin [cytosol] | several | - | 170187.11.2294_25.peg or 170187.11.2295_43.peg or 170187.11.2296_44.peg | -
L-threonine reversible transport via proton symport | H+ [extracellular space] + L-threonine [extracellular space] <=> H+ [cytosol] + L-threonine [cytosol] | several | - | - | -
Trimethylamine N-oxide transport via proton symport, reversible | H+ [extracellular space] + Trimethylamine N-oxide [extracellular space] <=> H+ [cytosol] + Trimethylamine N-oxide [cytosol] | several | - | - | -
Trimethylamine transport via proton symport, reversible | H+ [extracellular space] + trimethylamine [extracellular space] <=> H+ [cytosol] + trimethylamine [cytosol] | several | - | - | -
trehalose transport via PEP:Pyr PTS | Phosphoenolpyruvate [cytosol] + Trehalose [extracellular space] => Pyruvate [cytosol] + alpha,alpha-Trehalose 6-phosphate [cytosol] | several | 2.7.1.69 | SP_RS09350 and SP_RS09350 and unknown gene and SP_RS05795 | -
uracil transport in via proton symport | H+ [extracellular space] + uracil [extracellular space] => H+ [cytosol] + uracil [cytosol] | several | - | SP_RS06305 | -
L-valine transport via ABC system | ATP [cytosol] + H2O [cytosol] + L-valine [extracellular space] => ADP [cytosol] + H+ [cytosol] + phosphate [cytosol] + L-valine [cytosol] | several | - | 170187.11.778_22.peg or 170187.11.780_23.peg or 170187.11.781_26.peg or 170187.11.782_25.peg or 170187.11.783_24.peg | -
L-Valine Transport via Diffusion (Extracellular to Cytosol) | L-valine [extracellular space] <=> L-valine [cytosol] | several | - | 170187.11.159_29.peg | -
L valine transport in via proton symport | H+ [extracellular space] + L-valine [extracellular space] => H+ [cytosol] + L-valine [cytosol] | several | - | SP_RS03070 | -
L-Valine Transport in via Sodium Symport | Sodium [extracellular space] + L-valine [extracellular space] => Sodium [cytosol] + L-valine [cytosol] | several | - | 170187.11.652_27.peg | -
xanthine transport in via proton symport | H+ [extracellular space] + Xanthine [extracellular space] => H+ [cytosol] + Xanthine [cytosol] | several | - | 170187.11.1921.peg | -
D-xylose transport via ABC system | ATP [cytosol] + H2O [cytosol] + aldehydo-D-xylose [extracellular space] => ADP [cytosol] + H+ [cytosol] + phosphate [cytosol] + aldehydo-D-xylose [cytosol] | several | - | - | -
Free Diffusion | formaldehyde [extracellular space] <=> formaldehyde [cytosol] | several | - | - | -
Major Facilitator(MFS) TCDB:2.A.1.14.6 | Chloride [extracellular space] <=> Chloride [cytosol] | several | - | - | -
7-Aminoclonazepam transport, reversible, hypothetical reaction | 7-Aminoclonazepam [extracellular space] <=> 7-Aminoclonazepam [cytosol] | several | - | - | -
7-Amino Nitrozepam transport, reversible, hypothetical reaction | 7-Amino Nitrozepam [extracellular space] <=> 7-Amino Nitrozepam [cytosol] | several | - | - | -
Chloramphenicol transport, reversible, hypothetical reaction | Chloramphenicol [extracellular space] <=> Chloramphenicol [cytosol] | several | - | - | -
Clonazepam transport, reversible, hypothetical reaction | Clonazepam [extracellular space] <=> Clonazepam [cytosol] | several | - | - | -
Nitrosochloramphenicol transport, reversible, hypothetical reaction | Nitrosochloramphenicol [extracellular space] <=> Nitrosochloramphenicol [cytosol] | several | - | - | -
Nitrazepam transport, reversible, hypothetical reaction | Nitrazepam, Benzalin, Neozepam [extracellular space] <=> Nitrazepam, Benzalin, Neozepam [cytosol] | several | - | - | -
Copper transport via ABC system | ATP [cytosol] + Cu2+ [extracellular space] + H2O [cytosol] => ADP [cytosol] + Cu2+ [cytosol] + H+ [cytosol] + phosphate [cytosol] | several | 3.6.3.4 | SP_RS10700 or SP_RS03570 | -
Copper export via ATPase | ATP [cytosol] + Cu2+ [cytosol] + H2O [cytosol] => ADP [cytosol] + Cu2+ [extracellular space] + H+ [cytosol] + phosphate [cytosol] | several | 3.6.3, 3.6.3.4 | SP_RS03570 or SP_RS10700 | -
magnesium transport via ABC system | ATP [cytosol] + H2O [cytosol] + magnesium [extracellular space] => ADP [cytosol] + H+ [cytosol] + magnesium [cytosol] + phosphate [cytosol] | several | 3.6.3.2 | - | -
magnesium transport in/out via permease (no H+) | magnesium [cytosol] <=> magnesium [extracellular space] | several | - | SP_RS08665 or SP_RS00915 | -
Putrescine-ABC transport | ATP [cytosol] + H2O [cytosol] + Putrescine [extracellular space] => ADP [cytosol] + H+ [cytosol] + phosphate [cytosol] + Putrescine [cytosol] | several | 3.6.3.31 | unknown genes and SP_RS06800 and SP_RS06810 and unknown gene and SP_RS06805 and SP_RS06795 | -
putrescine excretion (cytosol to extracellular) | Putrescine [cytosol] => Putrescine [extracellular space] | several | - | - | -